Iron uptake and metabolism in an organism or community that the file does not name
Subsystem of SRR9220693.asm1 (Gibbons-Lab/2021_microbiome_course_data), a genome-scale metabolic model of an organism or community that the file does not name. It holds 6 reactions and 2 genes.
The model file names no subsystems; reactions are grouped by the subsystem or pathway that their identifiers have in BiGG, VMH, KEGG or MetaCyc, so a group may be only a fragment of its pathway.

- ATP [cytosol] + Fe(III)dicitrate [periplasm] + H2O [cytosol] → ADP [cytosol] + Fe(III)dicitrate [cytosol] + H+ [cytosol] + Phosphate [cytosol]. Iron transport from ferric dicitrate via ABC system  periplasm, encoded by k141_25_20.
- 2 Citrate + Iron (Fe3+) ⇌ Fe(III)dicitrate in the cytosol. Ferric dicitrate chelation, spontaneous (no gene).
- Ferrypyoverdine P putida KT2440 specific [extracellular space] + H+ [periplasm] → Ferrypyoverdine P putida KT2440 specific [periplasm] + H+ [cytosol]. Ferrypioverdine  Pputida specific  Ton dependent transport, no gene assigned.
- 2 Ferrypyoverdine P putida KT2440 specific + Reduced pyrroloquinoline-quinone ⇌ 2 Fe2+ + 2 H+ + Pyrroloquinoline-quinone + 2 Pyoverdine P putida specific in the periplasm. Ferrypyoverdine  dissociation reduction  Pputida specific, no gene assigned.
- ATP [cytosol] + H2O [cytosol] + Pyoverdine P putida specific [periplasm] → ADP [cytosol] + H+ [cytosol] + Phosphate [cytosol] + Pyoverdine P putida specific [extracellular space]. Pyoverdine export system, encoded by k141_22_18.
- Iron (Fe3+) + Pyoverdine P putida specific ⇌ Ferrypyoverdine P putida KT2440 specific in the extracellular space. Ferripyoverdine complex formation  P putida KT2440 specific, spontaneous (no gene).

Genes: k141_25_20, k141_22_18